One subsystem of Klebsiella_pneumoniae_subsp._pneumoniae_HS11286_Metacyc (JunGeng/Microbiota-D3), a genome-scale metabolic model of Klebsiella pneumoniae subsp. pneumoniae HS11286: 8 reactions and 14 genes.

- guanine + H+ + H2O -> ammonium + xanthine in the system. guanine deaminase (EC 3.5.4.3), encoded by KPHS_27450 [YP_005227045.1].
- 2-iminopropanoate + H2O -> ammonium + pyruvate in the system. 2-iminopropanoate deaminase (EC 3.5.99.10), encoded by KPHS_02500 [YP_005224550.1] or KPHS_05020 [YP_005224802.1].
- acetate + ATP <-> acetyl phosphate + ADP in the system. acetate kinase (EC 2.7.2.1), encoded by KPHS_33820 [YP_005227682.1] or KPHS_37540 [YP_005228054.1] or KPHS_38640 [YP_005228164.1] or KPHS_38650 [YP_005228165.1] or KPHS_42850 [YP_005228585.1].
- acetyl-CoA + phosphate <-> acetyl phosphate + CoA in the system. phosphate acetyltransferase;phosphotransacetylase (EC 2.3.1.8), encoded by KPHS_37550 [YP_005228055.1] or KPHS_38620 [YP_005228162.1] or KPHS_42750 [YP_005228575.1].
- L-serine + H4PteGlun <-> glycine + (-)CH2H4folate + H2O in the system. serine hydroxymethyltransferase;5,10-methylenetetrahydrofolate:glycine hydroxymethyltransferase (EC 2.1.2.1), encoded by KPHS_39470 [YP_005228247.1].
- (-)CH2H4folate + NADP+ <-> 5-10-METHENYL-THF-GLU-N + NADPH in the system. NADP-dependent methylene tetrahydrofolate dehydrogenase;NADP+-dependent methylenetetrahydrofolate dehydrogenase;NADP-dependent methylenetetrahydrofolate dehydrogenase;5,10-methylenetetrahydrofolate:NADP+ oxidoreductase (EC 1.5.1.5), encoded by KPHS_12330 [YP_005225533.1].
- 5-10-METHENYL-THF-GLU-N + H2O <-> FORMYL-THF-GLU-N + H+ in the system. methenyl tetrahydrofolate cyclohydrolase;methenyltetrahydrofolate cyclohydrolase;5,10-methenyltetrahydrofolate 5-hydrolase (decyclizing);5,10-methenyl-tetrahydropteroyl-[gamma-Glu] 5-hydrolase (decyclizing) (EC 3.5.4.9), encoded by KPHS_12330 [YP_005225533.1].
- FORMYL-THF-GLU-N + H2O -> formate + H+ + H4PteGlun in the system. 10-formyltetrahydrofolate hydrolase;formyltetrahydrofolate deformylase (EC 3.5.1.10), encoded by KPHS_32030 [YP_005227503.1].

Subsystem: purine nucleobases degradation II (anaerobic)